One subsystem of Gut microbiome atlas model msp_0106, a genome-scale metabolic model of Clostridiales bacterium UBA7273 / Firmicutes bacterium CAG:240 (metagenomic species pangenome msp_0106): 4 reactions.
The model file names no subsystems; reactions are grouped by the subsystem or pathway that their identifiers have in BiGG, VMH, KEGG or MetaCyc, so a group may be only a fragment of its pathway.

1. Cortolone:NAD+ oxidoreductase, EC 1.1.1.53
   NADH + H+ + Urocortisone => NAD + Cortolone  (cytosol)

2. Cortol:NAD+ oxidoreductase, EC 1.1.1.53
   NADH + H+ + Urocortisol => NAD + Cortol  (cytosol)

3. 3alpha,20alpha,21-Trihydroxy-5beta-pregnane-11-one:NAD+, EC 1.1.1.53
   NADH + H+ + 5beta-Pregnane-3alpha,21-diol-11,20-dione => NAD + 3alpha,20alpha,21-Trihydroxy-5beta-pregnane-11-one  (cytosol)

4. Pregnanediol:NAD+ oxidoreductase, EC 1.1.1.53
   NADH + H+ + 3alpha-Hydroxy-5beta-pregnane-20-one => NAD + Diol  (cytosol)

Subsystem: Steroid hormone biosynthesis